One subsystem of BU (cumbof/muODE), a genome-scale metabolic model of an organism or community that the file does not name: 5 reactions and 5 genes.

1. 1-Deoxy-D-xylulose-5-phosphate pyruvate-lyase (carboxylating), EC 2.2.1.7
   Pyruvate + H+ + Glyceraldehyde3-phosphate -> CO2 + 1-deoxy-D-xylulose5-phosphate  (cytosol)
   Genes: CP102263_1_1564 or CP102263_1_1927

2. thiazole synthase, EC 2.8.1.10
   1-deoxy-D-xylulose5-phosphate + C-terminal Gly-NH-CH(2)-C(O)SH residue + Iminoglycine -> 2 H2O + C-terminal Gly-Gly residue + (2R,5Z)-4-methyl-5-[2-(phosphonatooxy)ethylidene]-2,5-dihydro-1,3-thiazole-2-carboxylate  (cytosol)
   Genes: CP102263_1_2931

3. ATP:[ThiS] adenylyltransferase, EC 2.7.7.73
   ATP + C-terminal Gly-Gly residue -> PPi + Adenylated-ThiS-Proteins  (cytosol)
   Genes: CP102263_1_2928

4. RXN-9788, EC 2.8.1.7
   2 Reducedferredoxin + a ThiI persulfide + Adenylated-ThiS-Proteins -> AMP + 2 Oxidizedferredoxin + a [ThiI sulfur-carrier protein]-L-cysteine + C-terminal Gly-NH-CH(2)-C(O)SH residue  (cytosol)
   Genes: CP102263_1_1189

5. RXN-9787, EC 2.8.1.7
   L-Cysteine + a [ThiI sulfur-carrier protein]-L-cysteine -> L-Alanine + a ThiI persulfide  (cytosol)
   Genes: CP102263_1_1189

Genes: CP102263_1_1564, CP102263_1_1927, CP102263_1_1189, CP102263_1_2928, CP102263_1_2931

Subsystem: thiazole component of thiamine diphosphate biosynthesis II